draft (petemeng/metagenomics-best-practices): Cofactor and Prosthetic Group Biosynthesis
Organism: an organism or community that the file does not name
71 reactions and 55 genes.
The model file names no subsystems; reactions are grouped by the subsystem or pathway that their identifiers have in BiGG, VMH, KEGG or MetaCyc, so a group may be only a fragment of its pathway.

1. 4-amino-4-deoxychorismate synthase (ADCS), EC 2.6.1.85
   Chorismate + L-Glutamine -> 4-amino-4-deoxychorismate + L-Glutamate  (cytosol)
   Genes: SGB_010__k141_21780_13
   Rhea 11672, 11673; KEGG R01716; MetaNetX MNXR95440

2. 4-aminobenzoate synthase (ADCL), EC 4.1.3.38
   4-amino-4-deoxychorismate -> 4-Aminobenzoate + H+ + Pyruvate  (cytosol)
   Rhea 16201, 16202; KEGG R05553; MetaNetX MNXR95436

3. Dihydropteroate synthase (DHPS2), EC 2.5.1.15
   4-Aminobenzoate + 6-hydroxymethyl-dihydropterin pyrophosphate -> Dihydropteroate + Diphosphate  (cytosol)
   Genes: SGB_010__k141_52724_9
   Rhea 19949, 19950; KEGG R03067; MetaNetX MNXR140085

4. Dihydrofolate synthase (DHFS), EC 6.3.2.12, 6.3.2.17
   ATP + Dihydropteroate + L-Glutamate -> ADP + 7,8-Dihydrofolate + H+ + Phosphate  (cytosol)
   Genes: SGB_010__k141_42662_63 or SGB_010__k141_7626_207
   Rhea 23584, 23585; KEGG R02237; MetaNetX MNXR140043

5. 1-deoxy-D-xylulose 5-phosphate synthase (DXPS), EC 2.2.1.7
   Glyceraldehyde 3-phosphate + H+ + Pyruvate -> CO2 + 1-deoxy-D-xylulose 5-phosphate  (cytosol)
   Rhea 12605, 12606; KEGG R05636; MetaNetX MNXR97831

6. 1-deoxy-D-xylulose reductoisomerase (DXPRIi), EC 1.1.1.267
   1-deoxy-D-xylulose 5-phosphate + H+ + Nicotinamide adenine dinucleotide phosphate - reduced -> 2-C-methyl-D-erythritol 4-phosphate + Nicotinamide adenine dinucleotide phosphate  (cytosol)
   Rhea 13717, 13718; KEGG R05688; MetaNetX MNXR97830

7. 2-C-methyl-D-erythritol 4-phosphate cytidylyltransferase (MEPCT), EC 2.7.7.60
   2-C-methyl-D-erythritol 4-phosphate + CTP + H+ -> 4-(cytidine 5'-diphospho)-2-C-methyl-D-erythritol + Diphosphate  (cytosol)
   Rhea 13429, 13430; KEGG R05633; MetaNetX MNXR96807

8. 4-(cytidine 5'-diphospho)-2-C-methyl-D-erythritol kinase (CDPMEK), EC 2.7.1.148
   4-(cytidine 5'-diphospho)-2-C-methyl-D-erythritol + ATP -> 2-phospho-4-(cytidine 5'-diphospho)-2-C-methyl-D-erythritol + ADP + H+  (cytosol)
   Rhea 18437, 18438; KEGG R05634; MetaNetX MNXR96558

9. 2-C-methyl-D-erythritol 2,4-cyclodiphosphate synthase (MECDPS), EC 4.6.1.12
   2-phospho-4-(cytidine 5'-diphospho)-2-C-methyl-D-erythritol -> 2-C-methyl-D-erythritol 2,4-cyclodiphosphate + CMP  (cytosol)
   Rhea 23864, 23865; KEGG R05637; MetaNetX MNXR101424

10. Thiazole phosphate synthesis (THZPSN)
   ATP + L-Cysteine + 1-deoxy-D-xylulose 5-phosphate + L-Tyrosine -> 4-Hydroxy-benzyl alcohol + 4-Methyl-5-(2-phosphoethyl)-thiazole + L-Alanine + AMP + CO2 + H2O + H+ + Diphosphate  (cytosol)
   Genes: SGB_010__k141_30050_3 or SGB_010__k141_7626_113 or SGB_010__k141_7626_131
   MetaNetX MNXR104858

11. Thiamine-phosphate diphosphorylase (TMPPP), EC 2.5.1.3
   2-Methyl-4-amino-5-hydroxymethylpyrimidine diphosphate + 4-Methyl-5-(2-phosphoethyl)-thiazole + H+ -> Diphosphate + Thiamin monophosphate  (cytosol)
   Rhea 22328, 22329; KEGG R03223; MetaNetX MNXR104908

12. Thiamine-phosphate kinase (TMPK), EC 2.7.4.16
   ATP + Thiamin monophosphate -> ADP + Thiamine diphosphate  (cytosol)
   Genes: SGB_010__k141_17091_1 or SGB_010__k141_4887_48 or SGB_010__k141_53511_12 or SGB_010__k141_7626_131
   Rhea 15913, 15914; KEGG R00617; MetaNetX MNXR104907

13. Acidphosphatase (THMDP), EC 3.1.3.2
   2 H2O + Thiamine diphosphate -> H+ + 2 Phosphate + Thiamin  (cytosol)
   MetaNetX MNXR138860

14. Alanine transaminase (ALATA_L2)
   L-Alanine + Pyridoxal 5'-phosphate -> Pyridoxamine 5'-phosphate + Pyruvate  (cytosol)
   Genes: SGB_010__k141_19177_120
   Rhea 30023, 30024; MetaNetX MNXR95699

15. Pyridoxamine 5'-phosphate oxidase (PYAM5PO), EC 1.4.3.5
   H2O + O2 + Pyridoxamine 5'-phosphate -> Hydrogen peroxide + Ammonium + Pyridoxal 5'-phosphate  (cytosol)
   Rhea 15817, 15818; KEGG R00277; MetaNetX MNXR103355

16. D-alanine transaminase (ALATA_D2)
   D-Alanine + Pyridoxal 5'-phosphate -> Pyridoxamine 5'-phosphate + Pyruvate  (cytosol)
   Genes: SGB_010__k141_19177_120
   Rhea 28562, 28563; KEGG R01147; MetaNetX MNXR95697

17. Pyridoxal 5-phosphate synthase (PYDXS), EC 4.3.3.6
   Glyceraldehyde 3-phosphate + L-Glutamine + D-Ribulose 5-phosphate <-> L-Glutamate + 3 H2O + H+ + Phosphate + Pyridoxal 5'-phosphate  (cytosol)
   Genes: SGB_010__k141_4887_85
   KEGG R07456; MetaNetX MNXR103369

18. Glutamyl-tRNA synthetase (GLUTRS), EC 6.1.1.17, 6.1.1.24
   ATP + L-Glutamate + TRNA (Glu) -> AMP + L-Glutamyl-tRNA(Glu) + Diphosphate  (cytosol)
   Genes: SGB_010__k141_52250_20
   KEGG R05578; MetaNetX MNXR100295

19. Glutamyl-tRNA reductase (GLUTRR), EC 1.2.1.70
   L-Glutamyl-tRNA(Glu) + H+ + Nicotinamide adenine dinucleotide phosphate - reduced -> L-Glutamate 1-semialdehyde + Nicotinamide adenine dinucleotide phosphate + TRNA (Glu)  (cytosol)
   Genes: SGB_010__k141_55575_4
   KEGG R04109; MetaNetX MNXR100294

20. Glutamate-1-semialdehyde aminotransferase (G1SAT), EC 5.4.3.8
   L-Glutamate 1-semialdehyde <-> 5-Amino-4-oxopentanoate  (cytosol)
   Genes: SGB_010__k141_4887_7
   Rhea 14265, 14266; KEGG R02272; MetaNetX MNXR99850

21. Porphobilinogen synthase (PPBNGS), EC 4.2.1.24
   2 5-Amino-4-oxopentanoate -> 2 H2O + H+ + Porphobilinogen  (cytosol)
   Genes: SGB_010__k141_4887_51
   Rhea 24064, 24065; KEGG R00036; MetaNetX MNXR103095

22. Hydroxymethylbilane synthase (HMBS), EC 2.5.1.61, 4.3.1.8
   H2O + 4 Porphobilinogen -> Hydroxymethylbilane + 4 Ammonium  (cytosol)
   Genes: SGB_010__k141_17102_2
   Rhea 13185, 13186; KEGG R00084; MetaNetX MNXR100658

23. Uroporphyrinogen-III synthase (UPP3S), EC 4.2.1.75
   Hydroxymethylbilane -> H2O + Uroporphyrinogen III  (cytosol)
   Genes: SGB_010__k141_30050_37 or SGB_010__k141_30050_67
   Rhea 18965, 18966; KEGG R03165; MetaNetX MNXR105139

24. Uroporphyrinogen methyltransferase (UPP3MT), EC 2.1.1.107
   2 S-Adenosyl-L-methionine + Uroporphyrinogen III -> 2 S-Adenosyl-L-homocysteine + Dihydrosirohydrochlorin + H+  (cytosol)
   Genes: SGB_010__k141_30050_37 or (SGB_010__k141_30050_37 and SGB_010__k141_55575_1)
   Rhea 32459, 32460; KEGG R03194; MetaNetX MNXR105137

25. Sirohydrochlorin dehydrogenase (NAD) (SHCHD2), EC 1.3.1.76
   Dihydrosirohydrochlorin + Nicotinamide adenine dinucleotide -> H+ + Nicotinamide adenine dinucleotide - reduced + Sirohydrochlorin  (cytosol)
   Genes: SGB_010__k141_30050_37 or (SGB_010__k141_30050_37 and SGB_010__k141_55575_1)
   Rhea 15613, 15614; KEGG R03947; MetaNetX MNXR104373

26. Sirohydrochlorin ferrochelatase (SHCHF), EC 4.99.1.4
   Fe2+ + Sirohydrochlorin -> 3 H+ + Siroheme  (cytosol)
   Genes: SGB_010__k141_30050_37 or (SGB_010__k141_30050_37 and SGB_010__k141_55575_1)
   Rhea 24360, 24361; KEGG R02864; MetaNetX MNXR104375

27. 8-amino-7-oxononanoate synthase (AOXSr), EC 2.3.1.47
   L-Alanine + H+ + Pimeloyl-CoA <-> 8-Amino-7-oxononanoate + CO2 + Coenzyme A  (cytosol)
   Genes: SGB_010__k141_3193_24
   Rhea 20712, 20713; KEGG R03210; MetaNetX MNXR95854

28. Adenosylmethionine-8-amino-7-oxononanoate transaminase (AMAOTr), EC 2.6.1.62
   8-Amino-7-oxononanoate + S-Adenosyl-L-methionine <-> S-Adenosyl-4-methylthio-2-oxobutanoate + 7,8-Diaminononanoate  (cytosol)
   Genes: SGB_010__k141_3193_22
   Rhea 16861, 16862; KEGG R03231; MetaNetX MNXR95806

29. Dethiobiotin synthase (DBTS), EC 6.3.3.3
   ATP + CO2 + 7,8-Diaminononanoate -> ADP + Dethiobiotin + 3 H+ + Phosphate  (cytosol)
   Genes: SGB_010__k141_3193_23
   Rhea 15805, 15806; KEGG R03182; MetaNetX MNXR97180

30. Biotin synthase (ala-L producing) (BTS2)
   L-Cysteine + Dethiobiotin <-> L-Alanine + Biotin + 2 H+  (cytosol)
   MetaNetX MNXR96341

31. 4-amino-2-methyl-5-phosphomethylpyrimidine synthetase (AMPMS2)
   5-amino-1-(5-phospho-D-ribosyl)imidazole + H2O + Nicotinamide adenine dinucleotide -> 4-Amino-2-methyl-5-phosphomethylpyrimidine + 2 Formate + 3 H+ + Nicotinamide adenine dinucleotide - reduced  (cytosol)
   Genes: SGB_010__k141_30050_100
   MetaNetX MNXR142626

32. Phosphomethylpyrimidine kinase (PMPK), EC 2.7.4.7
   4-Amino-2-methyl-5-phosphomethylpyrimidine + ATP -> 2-Methyl-4-amino-5-hydroxymethylpyrimidine diphosphate + ADP  (cytosol)
   Genes: SGB_010__k141_21780_15
   MetaNetX MNXR143305

33. 5-amino-6-(5-phosphoribosylamino)uracil reductase (APRAUR), EC 1.1.1.193
   5-Amino-6-(5'-phosphoribosylamino)uracil + H+ + Nicotinamide adenine dinucleotide phosphate - reduced -> 5-Amino-6-(5'-phosphoribitylamino)uracil + Nicotinamide adenine dinucleotide phosphate  (cytosol)
   Genes: SGB_010__k141_4887_79
   Rhea 17845, 17846; KEGG R03458; MetaNetX MNXR95898

34. Pyrimidine phosphatase (PMDPHT), EC 3.1.3.-, 3.1.3.104
   5-Amino-6-(5'-phosphoribitylamino)uracil + H2O -> 4-(1-D-Ribitylamino)-5-aminouracil + Phosphate  (cytosol)
   Rhea 25197, 25198; KEGG R07280; MetaNetX MNXR96145

35. Riboflavin synthase (RBFSa), EC 2.5.1.78, 2.5.1.9
   4-(1-D-Ribitylamino)-5-aminouracil + 3,4-dihydroxy-2-butanone 4-phosphate -> 6,7-Dimethyl-8-(1-D-ribityl)lumazine + 2 H2O + Phosphate  (cytosol)
   Genes: SGB_010__k141_19177_39 and SGB_010__k141_26265_8
   KEGG R04457; MetaNetX MNXR97501

36. Riboflavin synthase (RBFSb), EC 2.5.1.9
   2 6,7-Dimethyl-8-(1-D-ribityl)lumazine -> 4-(1-D-Ribitylamino)-5-aminouracil + Riboflavin  (cytosol)
   Genes: SGB_010__k141_19177_39 and SGB_010__k141_26265_8
   Rhea 20772, 20773; KEGG R00066; MetaNetX MNXR103430

37. Riboflavin kinase (RBFK), EC 2.7.1.26
   ATP + Riboflavin -> ADP + FMN C17H19N4O9P  (cytosol)
   Rhea 14357, 14358; KEGG R00549; MetaNetX MNXR103429

38. FMN reductase (FMNRx), EC 1.5.1.-, 1.5.1.36, 1.5.1.39, 1.5.1.41, 1.5.1.42
   FMN C17H19N4O9P + H+ + Nicotinamide adenine dinucleotide - reduced -> Reduced FMN + Nicotinamide adenine dinucleotide  (cytosol)
   Genes: SGB_010__k141_42662_89
   Rhea 21620, 21621; KEGG R05705; MetaNetX MNXR99607

39. FMN reductase (FMNRx2), EC 1.5.1.-, 1.5.1.38, 1.5.1.39
   FMN C17H19N4O9P + H+ + Nicotinamide adenine dinucleotide phosphate - reduced -> Reduced FMN + Nicotinamide adenine dinucleotide phosphate  (cytosol)
   Genes: SGB_010__k141_42662_89
   Rhea 21624, 21625; KEGG R05706; MetaNetX MNXR99597

40. Aspartate 1-decarboxylase (ASP1DC), EC 4.1.1.11, 4.1.1.15
   L-Aspartate + H+ -> Beta-Alanine + CO2  (cytosol)
   Genes: SGB_010__k141_54018_10
   Rhea 19497, 19498; KEGG R00489; MetaNetX MNXR96077

41. Pantothenate synthase (PANTS), EC 6.3.2.1
   Beta-Alanine + ATP + (R)-Pantoate -> AMP + H+ + (R)-Pantothenate + Diphosphate  (cytosol)
   Genes: SGB_010__k141_21780_46
   Rhea 10912, 10913; KEGG R02473; MetaNetX MNXR102345

42. Pantothenate kinase (PNTK), EC 2.7.1.33
   ATP + (R)-Pantothenate -> D-4'-Phosphopantothenate + ADP + H+  (cytosol)
   Genes: SGB_010__k141_30050_41
   Rhea 16373, 16374; KEGG R03018; MetaNetX MNXR103050

43. Phosphopantothenate-cysteine ligase (PPNCL2), EC 6.3.2.5
   D-4'-Phosphopantothenate + CTP + L-Cysteine -> N-((R)-4-Phosphopantothenoyl)-L-cysteine + CMP + H+ + Diphosphate  (cytosol)
   Genes: SGB_010__k141_21780_47 or SGB_010__k141_36649_19 or SGB_010__k141_42662_90
   Rhea 19397, 19398; KEGG R04231; MetaNetX MNXR103119

44. Phosphopantothenoylcysteine decarboxylase (PPCDC), EC 4.1.1.36
   N-((R)-4-Phosphopantothenoyl)-L-cysteine + H+ -> CO2 + Pantetheine 4'-phosphate  (cytosol)
   Genes: SGB_010__k141_21780_47 or SGB_010__k141_36649_19 or SGB_010__k141_42662_90
   Rhea 16793, 16794; KEGG R03269; MetaNetX MNXR103098

45. Pantetheine-phosphate adenylyltransferase (PTPATi), EC 2.7.7.3
   ATP + H+ + Pantetheine 4'-phosphate -> Dephospho-CoA + Diphosphate  (cytosol)
   Genes: SGB_010__k141_30050_104
   Rhea 19801, 19802; KEGG R03035; MetaNetX MNXR95892

46. Dephospho-CoA kinase (DPCOAK), EC 2.7.1.24
   ATP + Dephospho-CoA -> ADP + Coenzyme A + H+  (cytosol)
   Genes: SGB_010__k141_15191_3
   Rhea 18245, 18246; KEGG R00130; MetaNetX MNXR97762

47. 3,4-Dihydroxy-2-butanone-4-phosphate synthase (DB4PS), EC 4.1.99.12
   D-Ribulose 5-phosphate -> 3,4-dihydroxy-2-butanone 4-phosphate + Formate + H+  (cytosol)
   Genes: SGB_010__k141_54018_5
   KEGG R07281; MetaNetX MNXR97178

48. 1-hydroxy-2-methyl-2-(E)-butenyl 4-diphosphate reductase (dmpp) (DMPPS), EC 1.17.1.2
   1-hydroxy-2-methyl-2-(E)-butenyl 4-diphosphate + H+ + Nicotinamide adenine dinucleotide - reduced -> Dimethylallyl diphosphate + H2O + Nicotinamide adenine dinucleotide  (cytosol)
   Genes: SGB_010__k141_52724_20
   MetaNetX MNXR97524

49. Dimethylallyltranstransferase (DMATT), EC 2.5.1.1
   Dimethylallyl diphosphate + Isopentenyl diphosphate -> Geranyl diphosphate + Diphosphate  (cytosol)
   Genes: SGB_010__k141_3973_41
   Rhea 22408, 22409; KEGG R01658; MetaNetX MNXR97512

50. Geranyltranstransferase (GRTT), EC 2.5.1.10
   Geranyl diphosphate + Isopentenyl diphosphate -> Farnesyl diphosphate + Diphosphate  (cytosol)
   Genes: SGB_010__k141_3973_41 or SGB_010__k141_52250_25
   Rhea 19361, 19362; KEGG R02003; MetaNetX MNXR99634

51. Octaprenyl pyrophosphate synthase (OCTDPS), EC 2.5.1.90
   Farnesyl diphosphate + 5 Isopentenyl diphosphate -> All-trans-Octaprenyl diphosphate + 5 Diphosphate  (cytosol)
   Rhea 27798, 27799; KEGG R09248; MetaNetX MNXR102153

52. 1,4-dihydroxy-2-naphthoate octaprenyltransferase (DHNAOT4), EC 2.5.1.74
   1,4-Dihydroxy-2-naphthoate + H+ + All-trans-Octaprenyl diphosphate -> 2-Demethylmenaquinol 8 + CO2 + Diphosphate  (cytosol)
   Genes: SGB_010__k141_52724_4
   Rhea 30099, 30100; MetaNetX MNXR97408

53. S-adenosylmethione:2-demthylmenaquinole methyltransferase (menaquinone 8) (AMMQLT8), EC 2.1.1.163
   2-Demethylmenaquinol 8 + S-Adenosyl-L-methionine -> S-Adenosyl-L-homocysteine + H+ + Menaquinol 8  (cytosol)
   Genes: SGB_010__k141_4887_46 or SGB_010__k141_52724_38
   Rhea 30063, 30064; MetaNetX MNXR95819

54. Glutathione oxidoreductase (GTHOr), EC 1.8.1.7
   Oxidized glutathione + H+ + Nicotinamide adenine dinucleotide phosphate - reduced <-> 2 Reduced glutathione + Nicotinamide adenine dinucleotide phosphate  (cytosol)
   Genes: SGB_010__k141_4887_44
   Rhea 11740, 11741; KEGG R00115; MetaNetX MNXR100098

55. GTP cyclohydrolase I (GTPCI), EC 3.5.4.16
   GTP + H2O -> 2-Amino-4-hydroxy-6-(erythro-1,2,3-trihydroxypropyl)dihydropteridine triphosphate + Formate + H+  (cytosol)
   Genes: SGB_010__k141_42662_45
   Rhea 17473, 17474; KEGG R00424; MetaNetX MNXR100453

56. Dihydroneopterin triphosphate pyrophosphatase (DNTPPA), EC 3.6.1.67
   2-Amino-4-hydroxy-6-(erythro-1,2,3-trihydroxypropyl)dihydropteridine triphosphate + H2O -> Dihydroneopterin monophosphate + H+ + Diphosphate  (cytosol)
   Genes: SGB_010__k141_15191_1 or SGB_010__k141_19177_76
   Rhea 25302, 25303; KEGG R04638; MetaNetX MNXR97680

57. Dihydroneopterin monophosphate dephosphorylase (DNMPPA), EC 3.6.1.-
   Dihydroneopterin monophosphate + H2O -> Dihydroneopterin + Phosphate  (cytosol)
   Genes: SGB_010__k141_15191_1 or SGB_010__k141_19177_76 or SGB_010__k141_19177_84
   Rhea 25306, 25307; KEGG R04621; MetaNetX MNXR126238

58. Dihydroneopterin aldolase reversible (DHNPA2r), EC 4.1.2.25
   Dihydroneopterin <-> 6-hydroxymethyl dihydropterin + Glycolaldehyde  (cytosol)
   Rhea 10540, 10541; KEGG R03504; MetaNetX MNXR125603

59. 6-hydroxymethyl-dihydropterin pyrophosphokinase (HPPK2), EC 2.7.6.3
   6-hydroxymethyl dihydropterin + ATP -> 6-hydroxymethyl-dihydropterin pyrophosphate + AMP + H+  (cytosol)
   Rhea 11412, 11413; KEGG R03503; MetaNetX MNXR100694

60. Hydroxymethylpyrimidine kinase (ATP) (HMPK1), EC 2.7.1.49
   4-Amino-5-hydroxymethyl-2-methylpyrimidine + ATP -> 4-Amino-2-methyl-5-phosphomethylpyrimidine + ADP + H+  (cytosol)
   Genes: SGB_010__k141_21780_15
   MetaNetX MNXR143164

61. 1-hydroxy-2-methyl-2-(E)-butenyl 4-diphosphate reductase (ipdp) (IPDPS), EC 1.17.1.2
   1-hydroxy-2-methyl-2-(E)-butenyl 4-diphosphate + H+ + Nicotinamide adenine dinucleotide - reduced -> H2O + Isopentenyl diphosphate + Nicotinamide adenine dinucleotide  (cytosol)
   Genes: SGB_010__k141_52724_20
   MetaNetX MNXR100874

62. 3-methyl-2-oxobutanoate hydroxymethyltransferase (MOHMT), EC 2.1.2.11
   3-Methyl-2-oxobutanoate + H2O + 5,10-Methylenetetrahydrofolate -> 2-Dehydropantoate + 5,6,7,8-Tetrahydrofolate  (cytosol)
   Rhea 11824, 11825; KEGG R01226; MetaNetX MNXR101702

63. 2-dehydropantoate 2-reductase (DPR), EC 1.1.1.169
   2-Dehydropantoate + H+ + Nicotinamide adenine dinucleotide phosphate - reduced -> Nicotinamide adenine dinucleotide phosphate + (R)-Pantoate  (cytosol)
   Genes: SGB_010__k141_19177_174
   Rhea 16233, 16234; KEGG R02472; MetaNetX MNXR97779

64. NAD diphosphatase (NADDP), EC 3.6.1.22, 3.6.1.9
   H2O + Nicotinamide adenine dinucleotide -> AMP + 2 H+ + NMN  (cytosol)
   Rhea 11800, 11801; KEGG R00103; MetaNetX MNXR101861

65. Nicotinamide-nucleotide adenylyltransferase (NMNAT), EC 2.7.7.1, 2.7.7.18
   ATP + H+ + NMN -> Nicotinamide adenine dinucleotide + Diphosphate  (cytosol)
   Genes: SGB_010__k141_7626_240
   Rhea 21360, 21361; KEGG R00137; MetaNetX MNXR95841

66. NAD kinase (NADK), EC 2.7.1.23
   ATP + Nicotinamide adenine dinucleotide -> ADP + H+ + Nicotinamide adenine dinucleotide phosphate  (cytosol)
   Genes: SGB_010__k141_36649_13
   Rhea 18629, 18630; KEGG R00104; MetaNetX MNXR101882

67. NADP phosphatase (NADPPPS), EC 3.1.3.-, 3.1.3.1, 3.1.3.2
   H2O + Nicotinamide adenine dinucleotide phosphate -> Nicotinamide adenine dinucleotide + Phosphate  (cytosol)
   Rhea 28050, 28051; KEGG R00118; MetaNetX MNXR101798

68. NAD synthase (nh3) (NADS1), EC 6.3.1.5, 6.3.5.1
   ATP + Deamino-NAD+ + Ammonium -> AMP + H+ + Nicotinamide adenine dinucleotide + Diphosphate  (cytosol)
   Genes: SGB_010__k141_52250_47
   Rhea 21188, 21189; KEGG R00189; MetaNetX MNXR101897

69. Naphthoate synthase (NPHS), EC 4.1.3.36
   O-Succinylbenzoyl-CoA -> Coenzyme A + 1,4-Dihydroxy-2-naphthoate  (cytosol)
   Rhea 15525, 15526; KEGG R04150; MetaNetX MNXR102012

70. Quinolinate synthase (QULNS), EC 2.5.1.72
   Dihydroxyacetone phosphate + Iminoaspartate -> 2 H2O + Phosphate + Quinolinate  (cytosol)
   Genes: SGB_010__k141_7626_99
   Rhea 25888, 25889; KEGG R04292; MetaNetX MNXR103400

71. Nicotinate-nucleotide diphosphorylase (carboxylating) (NNDPR), EC 2.4.2.19
   2 H+ + 5-Phospho-alpha-D-ribose 1-diphosphate + Quinolinate -> CO2 + Nicotinate D-ribonucleotide + Diphosphate  (cytosol)
   Genes: SGB_010__k141_7626_188
   Rhea 12733, 12734; KEGG R03348; MetaNetX MNXR101980